One subsystem of Lactobacillus reuteri strain CSF8 (Tjmoutinho/Lactobacillus), a genome-scale metabolic model of Limosilactobacillus reuteri: 7 reactions and 9 genes.
The model file names no subsystems; reactions are grouped by the subsystem or pathway that their identifiers have in BiGG, VMH, KEGG or MetaCyc, so a group may be only a fragment of its pathway.

- ATP + D-Ribulose <-> ADP + H+ + D-Ribulose5-phosphate in the cytosol. ATP:D-ribulose 5-phosphotransferase (EC 2.7.1.16, 2.7.1.47), encoded by 1598_._289_._peg_._1234.
- Xylose <-> D-Lyxulose in the cytosol. D-xylose aldose-ketose-isomerase (EC 5.3.1.5), encoded by 1598_._289_._peg_._994.
- ATP + D-Lyxulose <-> ADP + H+ + D-Xylulose5-phosphate in the cytosol. ATP:D-xylulose 5-phosphotransferase (EC 2.7.1.17), encoded by 1598_._289_._peg_._990.
- UTP + Glucose-1-phosphate <-> PPi + UDP-glucose in the cytosol. UTP:alpha-D-glucose-1-phosphate uridylyltransferase (EC 2.7.7.9), encoded by 1598_._289_._peg_._1067.
- L-ribulose-5-phosphate <-> L-Xylulose 5-phosphate in the cytosol. L-ribulose-5-phosphate 3-epimerase (EC 5.-.-.-, 5.1.3.1, 5.1.3.22), encoded by 1598_._289_._peg_._262.
- NADP + L-Lyxitol <-> NADPH + H+ + L-Arabinose in the cytosol. L-Arabitol:NADP+ 1-oxidoreductase (EC 1.1.1.21), encoded by 1598_._289_._peg_._348 or 1598_._289_._peg_._565 or 1598_._289_._peg_._711.
- L-Xylulose 1-phosphate <-> Glycerone-phosphate + Glycolaldehyde in the cytosol. L-xylulose 1-phosphate glycolaldehyde-lyase (glycerone-phosphate-forming) (EC 4.1.2.19), encoded by 1598_._289_._peg_._961.

Subsystem: Pentose and glucuronate interconversions